One subsystem of filtered-Reactions.tbl (DriesClose/Validation-PaRMMoSaHN), a genome-scale metabolic model of an organism or community that the file does not name: 44 reactions and 2 genes.

- H2O + NADP + 2,5-Dioxopentanoate <=> 2 H+ + 2-Oxoglutarate + NADPH in the cytosol. 2,5-dioxopentanoate:NADP+ 5-oxidoreductase (EC 1.2.1.3, 1.1.1.70), encoded by EABAIN_11850.
- H2O + NAD + Acetaldehyde => 2 H+ + NADH + Acetate in the cytosol. Acetaldehyde:NAD+ oxidoreductase (EC 1.2.1.3, 1.1.1.70), encoded by EABAIN_11850.
- 2 H+ + NADH + beta-Alanine <=> H2O + NAD + 3-Aminopropanal in the cytosol. 3-aminopropanal:NAD+ oxidoreductase (EC 1.2.1.3, 1.1.1.70), encoded by EABAIN_11850.
- H2O + NAD + D-Glyceraldehyde => 2 H+ + NADH + Glycerate in the cytosol. D-Glyceraldehyde:NAD+ oxidoreductase (EC 1.2.1.3, 1.1.1.70), encoded by EABAIN_11850.
- H2O + NADP + 4-Aminobutanal => 2 H+ + NADPH + GABA in the cytosol. 4-Aminobutyraldehyde:NAD+ oxidoreductase (EC 1.2.1.3, 1.1.1.70), encoded by EABAIN_11850.
- H2O + O2 + Tryptamine => NH3 + H2O2 + Indoleacetaldehyde in the cytosol. Tryptamine:oxygen oxidoreductase(deaminating)(flavin-containing) (EC 1.4.3.4, 1.4.3.9), encoded by EABAIN_01290.
- H2O + NAD + Indoleacetaldehyde <=> 2 H+ + NADH + Indoleacetate in the cytosol. Indole-3-acetaldehyde:NAD+ oxidoreductase (EC 1.2.1.3, 1.1.1.70), encoded by EABAIN_11850.
- NADP + Tryptophol <=> H+ + NADPH + Indoleacetaldehyde in the cytosol. indole-3-ethanol:NADP+ oxidoreductase (EC 1.1.1.2), encoded by EABAIN_11850.
- H2O + O2 + Tyramine => NH3 + H2O2 + 4-Hydroxyphenylacetaldehyde in the cytosol. Tyramine:oxygen oxidoreductase(deaminating)(flavin-containing) (EC 1.4.3.4, 1.4.3.9), encoded by EABAIN_01290.
- H2O + O2 + Aminoacetone => NH3 + H2O2 + 2-Oxopropanal in the cytosol. Aminoacetone:oxygen oxidoreductase(deaminating)(flavin-containing) (EC 1.4.3.4, 1.4.3.9), encoded by EABAIN_01290.
- H2O + NAD + 2-Oxopropanal => 2 H+ + Pyruvate + NADH in the cytosol. ALDEHYDE DEHYDROGENASE (EC 1.2.1.3, 1.1.1.70), encoded by EABAIN_11850.
- H2O + O2 + Arterenol => NH3 + H2O2 + 3,4-Dihydroxymandelaldehyde in the cytosol. 4-[(1R)-2-Amino-1-hydroxyethyl]-1,2-benzenediol:oxygen oxidoreductase(deaminating)(flavin-containing) (EC 1.4.3.4, 1.4.3.9), encoded by EABAIN_01290.
- H2O + NAD + 3,4-Dihydroxymandelaldehyde <=> 2 H+ + NADH + Dihydroxymandelic acid in the cytosol. 3,4-Dihydroxymandelaldehyde:NAD+ oxidoreductase (EC 1.2.1.3, 1.1.1.70), encoded by EABAIN_11850.
- H2O + NAD + 4-Aminobutanal => 2 H+ + NADH + GABA in the cytosol. 4-aminobutanal:NAD+ 1-oxidoreductase (EC 1.2.1.3, 1.1.1.70), encoded by EABAIN_11850.
- H2O + O2 + Phenethylamine => NH3 + H2O2 + alpha-Tolualdehyde in the cytosol. Phenethylamine:oxygen oxidoreductase (deaminating) (EC 1.4.3.4, 1.4.3.9), encoded by EABAIN_01290.
- H2O + O2 + Serotonin => NH3 + H2O2 + 5-Hydroxyindoleacetaldehyde in the cytosol. 5-Hydroxytryptamine:oxygen oxidoreductase(deaminating)(flavin-containing) (EC 1.4.3.4, 1.4.3.9), encoded by EABAIN_01290.
- H2O + NAD + 5-Hydroxyindoleacetaldehyde <=> 2 H+ + NADH + 5-Hydroxyindoleacetate in the cytosol. 5-Hydroxyindoleacetaldehyde:NAD+ oxidoreductase (EC 1.2.1.3, 1.1.1.70), encoded by EABAIN_11850.
- H2O + O2 + L-Adrenaline => H2O2 + Methanamine + 3,4-Dihydroxymandelaldehyde in the cytosol. 4-[(1R)-1-Hydroxy-2-(methylamino)ethyl]-1,2-benzenediol:oxygen oxidoreductase(deaminating)(flavin-containing) (EC 1.4.3.4, 1.4.3.9), encoded by EABAIN_01290.
- H2O + NAD + 2-Propyn-1-al <=> 2 H+ + NADH + Propynoate in the cytosol. 2-Propyn-1-al:NAD+ oxidoreductase (EC 1.2.1.3, 1.1.1.70), encoded by EABAIN_11850.
- 2 H2O + NAD + Glucurone => 3 H+ + NADH + D-Glucarate in the cytosol. D-Glucuronolactone:NAD+ oxidoreductase (EC 1.2.1.3, 1.1.1.70), encoded by EABAIN_11850.
- H2O + NAD + 4-Trimethylammoniobutanal <=> 2 H+ + NADH + gamma-butyrobetaine in the cytosol. 4-Trimethylammoniobutanal:NAD+ 1-oxidoreductase (EC 1.2.1.3, 1.1.1.70), encoded by EABAIN_11850.
- H2O + NAD + 3-Oxo-2-methylpropanoate <=> 2 H+ + NADH + Methylmalonate in the cytosol. (S)-Methylmalonate semialdehyde:NAD+ oxidoreductase (EC 1.2.1.3, 1.1.1.70), encoded by EABAIN_11850.
- H2O + O2 + N-Acetylputrescine => NH3 + H2O2 + N4-Acetylaminobutanal in the cytosol. N-Acetylputrescine:oxygen oxidoreductase(deaminating)(flavin-containing) (EC 1.4.3.4, 1.4.3.9), encoded by EABAIN_01290.
- H2O + NAD + N4-Acetylaminobutanal <=> 2 H+ + NADH + 4-Acetamidobutanoate in the cytosol. N4-Acetylaminobutanal:NAD+ oxidoreductase (EC 1.2.1.3, 1.1.1.70), encoded by EABAIN_11850.
- H2O + NAD + Imidazole acetaldehyde <=> 2 H+ + NADH + 4-Imidazoleacetate in the cytosol. Imidazole acetaldehyde:NAD+ oxidoreductase (EC 1.2.1.3, 1.1.1.70), encoded by EABAIN_11850.
- H2O + O2 + Dopamine => NH3 + H2O2 + Protocatechuatealdehyde in the cytosol. 4-(2-Aminoethyl)-1,2-benzenediol:oxygen oxidoreductase(deaminating)(flavin-containing) (EC 1.4.3.4, 1.4.3.9), encoded by EABAIN_01290.
- H2O + NAD + Protocatechuatealdehyde <=> 2 H+ + NADH + Homoprotocatechuate in the cytosol. 3,4-Dihydroxyphenylacetaldehyde:NAD+ oxidoreductase (EC 1.2.1.3, 1.1.1.70), encoded by EABAIN_11850.
- H2O + NAD + 3alpha,7alpha-Dihydroxy-5beta-cholestan-26-al <=> 2 H+ + NADH + 3alpha,7alpha-Dihydroxy-5beta-cholestanate in the cytosol. 3alpha,7alpha-Dihydroxy-5beta-cholestan-26-al:NAD+ oxidoreductase (EC 1.2.1.3, 1.1.1.70), encoded by EABAIN_11850.
- H2O + O2 + 3-Methylhistamine => NH3 + H2O2 + Methylimidazoleacetaldehyde in the cytosol. N-Methylhistamine:oxygen oxidoreductase (deaminating) (copper-containing) (EC 1.4.3.4, 1.4.3.9), encoded by EABAIN_01290.
- H2O + O2 + 3-Methoxytyramine => NH3 + H2O2 + 3-Methoxy-4-hydroxyphenylacetaldehyde in the cytosol. 3-Methoxytyramine:oxygen oxidoreductase (deaminating) (copper-containing) (EC 1.4.3.4, 1.4.3.9), encoded by EABAIN_01290.
- H2O + O2 + L-Normetanephrine => NH3 + H2O2 + 3-Methoxy-4-hydroxyphenylglycolaldehyde in the cytosol. L-Normetanephrine:oxygen oxidoreductase (deaminating) (copper-containing) (EC 1.4.3.4, 1.4.3.9), encoded by EABAIN_01290.
- H2O + NAD + 3-Methoxy-4-hydroxyphenylglycolaldehyde <=> 2 H+ + NADH + Vanillylmandelic acid in the cytosol. 3-Methoxy-4-hydroxyphenylglycolaldehyde:NAD+ oxidoreductase (EC 1.2.1.3, 1.1.1.70), encoded by EABAIN_11850.
- H2O + O2 + L-Metanephrine => H2O2 + Methanamine + 3-Methoxy-4-hydroxyphenylglycolaldehyde in the cytosol. L-Metanephrine:oxygen oxidoreductase (deaminating) (flavin-containing) (EC 1.4.3.4, 1.4.3.9), encoded by EABAIN_01290.
- O2 + 3-Hydroxykynurenamine => NH3 + H2O2 + Quinoline-4,8-diol in the cytosol. 3-Hydroxykynurenamine:oxygen oxidoreductase(deaminating)(flavin-containing) (EC 1.4.3.4, 1.4.3.9), encoded by EABAIN_01290.
- O2 + 5-Hydroxykynurenamine => NH3 + H2O2 + Quinoline-4,6-diol in the cytosol. 5-Hydroxykynurenamine:oxygen oxidoreductase(deaminating)(flavin-containing) (EC 1.4.3.4, 1.4.3.9), encoded by EABAIN_01290.
- H2O + NAD + 2-Chloroethanal <=> 2 H+ + NADH + Chloroacetic acid in the cytosol. Chloroacetaldehyde:NAD+ oxidoreductase (EC 1.2.1.3, 1.1.1.70), encoded by EABAIN_11850.
- H2O + NAD + Perillaldehyde <=> 2 H+ + NADH + Perillic acid in the cytosol. Aldehyde:NAD+ oxidoreductase (EC 1.2.1.3, 1.1.1.70), encoded by EABAIN_11850.
- H2O + NAD + octanal <=> 2 H+ + NADH + octanoate in the cytosol. 1-octanal dehydrogenase (NAD+) (EC 1.2.1.3, 1.1.1.70), encoded by EABAIN_11850.
- H2O + NAD + 1-Octanal <=> 2 H+ + NADH + octanoate in the cytosol. fatty aldehyde dehydrogenase (EC 1.2.1.3, 1.1.1.70), encoded by EABAIN_11850.
- H2O + O2 + Didemethylcitalopram => NH3 + H2O2 + Citalopram aldehyde in the cytosol. didemethylcitalopram:oxygen oxidoreductase(deaminating)(flavin-containing) (EC 1.4.3.4, 1.4.3.9), encoded by EABAIN_01290.
- H2O + O2 + Citalopram => H2O2 + Citalopram aldehyde + (CH3)2NH in the cytosol. Citalopram:oxygen oxidoreductase(deaminating)(flavin-containing) (EC 1.4.3.4, 1.4.3.9), encoded by EABAIN_01290.
- H2O + O2 + Demethylcitalopram => H2O2 + Methanamine + Citalopram aldehyde in the cytosol. Demethylcitalopram:oxygen oxidoreductase(deaminating)(flavin-containing) (EC 1.4.3.4, 1.4.3.9), encoded by EABAIN_01290.
- H2O + NADP + Acetaldehyde => 2 H+ + NADPH + Acetate in the cytosol. aldehyde dehydrogenase, putative / antiquitin, putative (EC 1.2.1.3, 1.1.1.70), encoded by EABAIN_11850.
- H2O + NAD + 3-Butyn-1-al <=> 2 H+ + NADH + 3-Butynoate in the cytosol. 3-Butyn-1-al:NAD+ oxidoreductase (EC 1.2.1.3, 1.1.1.70), encoded by EABAIN_11850.

Genes: EABAIN_11850, EABAIN_01290

Subsystem: L-tryptophan degradation X (mammalian, via tryptamine)